Streptomycin biosynthesis in Oligotropha carboxidovorans (strain ATCC 49405 / DSM 1227 / OM5)
Subsystem of Path2Models BMID000000142708, a genome-scale metabolic model of Oligotropha carboxidovorans (strain ATCC 49405 / DSM 1227 / OM5). It holds 8 reactions and 17 genes.
The model assigns no subsystems; reactions are grouped by the KEGG pathway of their KEGG reaction, so a group may be only a fragment of its pathway. Arrows are two-way because the pipeline did not curate directions.

- H(+) + beta-D-glucose 6-phosphate(2-) + ADP ⇌ ATP + D-glucopyranose in the intracellular. ATP:D-glucose 6-phosphotransferase (EC 2.7.1.1, 2.7.1.2), encoded by OCA5_c26230.
- H(+) + dTDP-4-dehydro-6-deoxy-L-mannose(2-) + NADPH ⇌ NADP(+) + dTDP-6-deoxy-beta-L-mannose in the intracellular. dTDP-6-deoxy-L-talose:NADP+ 4-oxidoreductase (EC 1.1.1.133, 1.1.1.134), encoded by OCA5_c33910 or MetaCyc_GJPZ_3389_MONOMER.
- dTDP-4-dehydro-6-deoxy-L-mannose(2-) ⇌ dTDP-4-dehydro-6-deoxy-alpha-D-glucose in the intracellular. dTDP-4-dehydro-6-deoxy-D-glucose 3,5-epimerase (EC 5.1.3.13), encoded by OCA5_c33250 or OCA5_c33930 or MetaCyc_GJPZ_3323_MONOMER or MetaCyc_GJPZ_3391_MONOMER.
- H2O + dTDP-4-dehydro-6-deoxy-alpha-D-glucose ⇌ dTDP-alpha-D-glucose in the intracellular. dTDPglucose 4,6-hydro-lyase (EC 4.2.1.46), encoded by OCA5_c33900 or MetaCyc_GJPZ_3388_MONOMER.
- H(+) + diphosphate(3-) + dTDP-alpha-D-glucose ⇌ H(+) + dTTP(3-) + alpha-D-glucose 1-phosphate(2-) in the intracellular. dTTP:alpha-D-glucose-1-phosphate thymidylyltransferase (EC 2.7.7.24, 2.7.7.33), encoded by OCA5_c33920 or MetaCyc_GJPZ_3390_MONOMER.
- beta-D-glucose 6-phosphate(2-) ⇌ alpha-D-glucose 1-phosphate(2-) in the intracellular. alpha-D-Glucose 1-phosphate 1,6-phosphomutase (EC 5.4.2.2, 5.4.2.5), encoded by OCA5_c05810.
- beta-D-glucose 6-phosphate(2-) ⇌ 1D-myo-inositol 3-phosphate(2-) in the intracellular. 1D-myo-inositol-3-phosphate lyase (isomerizing) (EC 5.5.1.4), no gene assigned.
- H2O + 1D-myo-inositol 3-phosphate(2-) ⇌ myo-inositol + phosphate in the intracellular. 1D-myo-Inositol 3-phosphate phosphohydrolase (EC 3.1.3.25), encoded by OCA5_c08010 or OCA5_c08600 or OCA5_c30090 or MetaCyc_GJPZ_860_MONOMER or MetaCyc_GJPZ_982_MONOMER.